2026097.4 (emmamglass/Gardnerella_Pangenome): Vitamin B6 metabolism
Organism: Bifidobacteriaceae bacterium VN002
4 reactions and 4 genes.
The model file names no subsystems; reactions are grouped by the subsystem or pathway that their identifiers have in BiGG, VMH, KEGG or MetaCyc, so a group may be only a fragment of its pathway.
Gene identifiers with a prefix, such as gvh:HMPREF9231_0704, appear to be sequence matches in KEGG and can belong to other species.

reaction | equation | compartment | EC | gene rule | PMID
O-Phospho-4-hydroxy-L-threonine phospho-lyase (adding water) | 4-(Phosphonooxy)-threonine + H2O → 4-Hydroxy-L-threonine + Phosphate | cytosol | 4.2.3.1 | gvh:HMPREF9231_0704 | -
PYRIDOXINE-4-DEHYDROGENASE-RXN | Pyridoxol + NADP ⇌ Pyridoxal + NADPH + H+ | cytosol | 1.1.1.65 | gvg:HMPREF0421_20336 | -
ATP:pyridoxal 5'-phosphotransferase | ATP + Pyridoxal ⇌ ADP + Pyridoxal phosphate + H+ | cytosol | 2.7.1.35 | - | -
R07456 | Pyridoxal phosphate + L-Glutamate → L-Glutamine + Glyceraldehyde3-phosphate + D-Ribulose5-phosphate | cytosol | - | gvh:HMPREF9231_0651 or gvg:HMPREF0421_20919 | -

Genes: gvh:HMPREF9231_0651, gvg:HMPREF0421_20919, gvh:HMPREF9231_0704, gvg:HMPREF0421_20336